Terpenoid backbone biosynthesis in Capnocytophaga sputigena ATCC 33612
Subsystem of AGORA 1.03 Capnocytophaga sputigena ATCC 33612, a genome-scale metabolic model of Capnocytophaga sputigena ATCC 33612. It holds 12 reactions and 3 genes.

- Glyceraldehyde 3-phosphate + H+ + pyruvate => CO2 + 1-deoxy-D-xylulose 5-phosphate in the cytosol. 1-deoxy-D-xylulose 5-phosphate synthase (EC 2.2.1.7), encoded by 553177.6.peg.2596.
- 1-deoxy-D-xylulose 5-phosphate + H+ + NADPH => 2-C-methyl-D-erythritol 4-phosphate + NADP+ in the cytosol. 1-deoxy-D-xylulose reductoisomerase (EC 1.1.1.267), no gene assigned.
- 2-C-methyl-D-erythritol 4-phosphate + CTP + H+ => 4-(cytidine 5-diphospho)-2-C-methyl-D-erythritol + Diphosphate in the cytosol. 2-C-methyl-D-erythritol 4-phosphate cytidylyltransferase (EC 2.7.7.60), no gene assigned.
- 4-(cytidine 5-diphospho)-2-C-methyl-D-erythritol + ATP => 2-phospho-4-(cytidine 5-diphospho)-2-C-methyl-D-erythritol + ADP + H+ in the cytosol. 4-(cytidine 5-diphospho)-2-C-methyl-D-erythritol kinase (EC 2.7.1.148), no gene assigned.
- 2-phospho-4-(cytidine 5-diphospho)-2-C-methyl-D-erythritol => 2-C-methyl-D-erythritol 2,4-cyclodiphosphate + CMP in the cytosol. 2-C-methyl-D-erythritol 2,4-cyclodiphosphate synthase (EC 4.6.1.12), no gene assigned.
- 2-C-methyl-D-erythritol 2,4-cyclodiphosphate + NADH => 1-hydroxy-2-methyl-2-(E)-butenyl 4-diphosphate + H2O + NAD+ in the cytosol. 2C-methyl-D-erythritol 2,4 cyclodiphosphate dehydratase, no gene assigned.
- 1-hydroxy-2-methyl-2-(E)-butenyl 4-diphosphate + H+ + NADH => Dimethylallyl diphosphate + H2O + NAD+ in the cytosol. 1-hydroxy-2-methyl-2-(E)-butenyl 4-diphosphate reductase (dmpp) (EC 1.17.1.2), no gene assigned.
- 2-trans,6-trans,10-trans-geranylgeranyl diphosphate(3-) + Isopentenyl diphosphate => all-trans-Pentaprenyl diphosphate + Diphosphate in the cytosol. geranylgeranyltranstransferase (EC 2.5.1.81), encoded by g.2243.peg.2280 or g.2243.peg.2238.
- Isopentenyl diphosphate + all-trans-Pentaprenyl diphosphate => all-trans-Hexaprenyl diphosphate + Diphosphate in the cytosol. trans-pentaprenyltranstransferase (EC 2.5.1.-), encoded by g.2243.peg.2238 or g.2243.peg.2280.
- all-trans-Hexaprenyl diphosphate + Isopentenyl diphosphate => all-trans-Heptaprenyl diphosphate + Diphosphate in the cytosol. trans-hexaprenyltranstransferase (EC 2.5.1.-), encoded by g.2243.peg.2280 or g.2243.peg.2238.
- all-trans-Heptaprenyl diphosphate + Isopentenyl diphosphate => all-trans-Octaprenyl diphosphate + Diphosphate in the cytosol. all-trans-Heptaprenyltransferase, encoded by g.2243.peg.2238 or g.2243.peg.2280.
- Farnesyl diphosphate + 4 Isopentenyl diphosphate => all-trans-Heptaprenyl diphosphate + 4 Diphosphate in the cytosol. prenyl transferase, no gene assigned.

Genes: 553177.6.peg.2596, g.2243.peg.2280, g.2243.peg.2238